Cardiolipin Biosynthesis CL(a-13:0/i-16:0/i-19:0/24:0) (SMP0440122)

Organism: Homo sapiens
Category: Metabolite Pathway / Metabolic

Summary:
Cardiolipin (CL) is an important component of the inner mitochondrial membrane where it constitutes about 20% of the total lipid composition. It is essential for the optimal function of numerous enzymes that are involved in mitochondrial energy metabolism (Wikipedia). Cardiolipin biosynthesis occurs mainly in the mitochondria, but there also exists an alternative synthesis route for CDP-diacylglycerol that takes place in the endoplasmic reticulum. This second route may supplement this pathway. All membrane-localized enzymes are coloured dark green in the image. First, dihydroxyacetone phosphate (or glycerone phosphate) from glycolysis is used by the cytosolic enzyme glycerol-3-phosphate dehydrogenase [NAD(+)] to synthesize sn-glycerol 3-phosphate. Second, the mitochondrial outer membrane enzyme glycerol-3-phosphate acyltransferase esterifies an acyl-group to the sn-1 position of sn-glycerol 3-phosphate to form 1-acyl-sn-glycerol 3-phosphate (lysophosphatidic acid or LPA). Third, the enzyme 1-acyl-sn-glycerol-3-phosphate acyltransferase converts LPA into phosphatidic acid (PA or 1,2-diacyl-sn-glycerol 3-phosphate) by esterifying an acyl-group to the sn-2 position of the glycerol backbone. PA is then transferred to the inner mitochondrial membrane to continue cardiolipin synthesis. Fourth, magnesium-dependent phosphatidate cytidylyltransferase catalyzes the conversion of PA into CDP-diacylglycerol. Fifth, CDP-diacylglycerol--glycerol-3-phosphate 3-phosphatidyltransferase synthesizes phosphatidylglycerophosphate (PGP). Sixth, phosphatidylglycerophosphatase and protein-tyrosine phosphatase dephosphorylates PGP to form phosphatidylglycerol (PG). Last, cardiolipin synthase catalyzes the synthesis of cardiolipin by transferring a phosphatidyl group from a second CDP-diacylglycerol to PG. It requires a divalent metal cation cofactor.

References:
PMID 16678169, PMID 21173190, PMID 22409430, PMID 16460752, PMID 24549054, PMID 7772607, PMID 14702039, PMID 17974005